A KEGG organism pathway
Organism: Methanonatronarchaeum sp. AMET6-2 (Prokaryotes > Archaea > Methanobacteriota > Methanonatronarchaeum)
Derived from the reference map by orthology, which does not show that the pathway is active here.

Reactions:
- Acetyl-CoA => Acetoacetyl-CoA. 2 Acetyl-CoA <=> CoA + Acetoacetyl-CoA (R00238, EC 2.3.1.9). Catalysed by acetyl-CoA C-acetyltransferase: MU439_00395, MU439_05365.
- D-Ribulose 1,5-bisphosphate => 2-Phosphoglycolate + 3-Phospho-D-glycerate. D-Ribulose 1,5-bisphosphate + Oxygen <=> 3-Phospho-D-glycerate + 2-Phosphoglycolate (R03140, EC 4.1.1.39). Catalysed by ribulose-bisphosphate carboxylase large chain: MU439_03680.
- 2-Phosphoglycolate => Glycolate. 2-Phosphoglycolate + H2O <=> Glycolate + Orthophosphate (R01334, EC 3.1.3.18). Catalysed by phosphoglycolate phosphatase: MU439_01580.
- Hydrogen peroxide => Oxygen. 2 Hydrogen peroxide <=> Oxygen + 2 H2O (R00009, EC 1.11.1.6). Catalysed by catalase: MU439_03265.
- Glycine => L-Serine. 5,10-Methylenetetrahydrofolate + Glycine + H2O <=> Tetrahydrofolate + L-Serine (R00945, EC 2.1.2.1). Catalysed by glycine hydroxymethyltransferase: MU439_03395.
- (S)-Malate <=> Oxaloacetate. (S)-Malate + NAD+ <=> Oxaloacetate + NADH + H+ (R00342, EC 1.1.1.37). Catalysed by malate dehydrogenase: MU439_03335.
- Formate <=> CO2. Formate + NAD+ <=> H+ + CO2 + NADH (R00519, EC 1.17.1.9). Catalysed by formate dehydrogenase major subunit: MU439_05305; formate dehydrogenase iron-sulfur subunit: MU439_05300; formate dehydrogenase subunit gamma: MU439_05290.
- L-Glutamate => L-Glutamine. ATP + L-Glutamate + Ammonia <=> ADP + Orthophosphate + L-Glutamine (R00253, EC 6.3.1.2). Catalysed by glutamine synthetase: glnA (MU439_01195).
- Acetate => Acetyl-CoA. ATP + Acetate + CoA <=> AMP + Diphosphate + Acetyl-CoA (R00235, EC 6.2.1.1). Catalysed by acetyl-CoA synthetase: acs (MU439_02410).

This pathway is Glyoxylate and dicarboxylate metabolism - Methanonatronarchaeum sp. AMET6-2.
KEGG pathway meam00630
Class: Metabolism > Carbohydrate metabolism

Modules complete in this genome:
- Pentose bisphosphate pathway (nucleoside degradation), archaea, nucleoside/NMP => 3-PGA/glycerone phosphate (M00968)
